One subsystem of AGORA2 Salmonella enterica subsp enterica serovar Agona str 51 E 09, a genome-scale metabolic model of Salmonella enterica subsp enterica serovar Agona str 51 E 09, version 2.01: 32 reactions and 62 genes.

1. S-(2-Hydroxyacyl)glutathione hydrolase
   Water + S-(2-Hydroxyacyl)glutathione <-> 2-Hydroxy carboxylate + Reduced glutathione  (cytosol)
   Genes: WP_000286123.1

2. Lactoylglutathione Lyase, EC 4.4.1.5
   Reduced glutathione + methylglyoxal -> (R)-S-lactoylglutathionate(1-)  (cytosol)
   Genes: WP_001237787.1 or SA51_RS08315

3. Hydroxyacylglutathione Hydrolase, EC 3.1.2.6
   Water + (R)-S-lactoylglutathionate(1-) -> Reduced glutathione + proton + D-lactate  (cytosol)
   Genes: (SA51_RS08120 or WP_001052773.1) or WP_000286123.1

4. D-Lactate dehydrogenase irreversible, EC 1.1.2.4, 1.1.2.5
   2 Ferricytochrome c + D-lactate -> 2 Ferrocytochrome C + 2 proton + Pyruvate  (cytosol)
   Genes: WP_000095234.1 or SA51_RS14670 or SA51_RS23725

5. 2-aceto-2-hydroxybutanoate synthase, EC 2.2.1.6
   2-Oxobutanoate + proton + Pyruvate -> (S)-2-Aceto-2-hydroxybutanoate + Carbon dioxide  (cytosol)
   Genes: WP_000168438.1

6. acetylenedicarboxylate carboxy-lyase (pyruvate-forming)
   Acetylenedicarboxylate + Water + proton <-> Carbon dioxide + Pyruvate  (cytosol)
   Genes: WP_001173237.1

7. D-Lactate Dehydrogenase, EC 1.1.1.28
   D-lactate + Nicotinamide adenine dinucleotide <-> proton + Nicotinamide adenine dinucleotide - reduced + Pyruvate  (cytosol)
   Genes: (WP_000095234.1 or SA51_RS14670 or SA51_RS23725) or (SA51_RS23725 or SA51_RS14670 or WP_000095234.1)

8. pyruvate formate lyase, EC 2.3.1.54
   Coenzyme A + Pyruvate -> Acetyl-CoA + Formate  (cytosol)
   Genes: (SA51_RS20605 or SA51_RS24595 or SA51_RS15240) or (SA51_RS15230 or SA51_RS20600)

9. acetaldehyde dehydrogenase (acetylating), EC 1.2.1.10
   Acetaldehyde + Coenzyme A + Nicotinamide adenine dinucleotide <-> Acetyl-CoA + proton + Nicotinamide adenine dinucleotide - reduced  (cytosol)
   Genes: SA51_RS24840 or SA51_RS15175

10. Acetyl-CoA:carbon-dioxide ligase (ADP-forming), EC 6.4.1.2
   Acetyl-CoA + Carboxybiotin-carboxyl-carrier protein -> Holocarboxylase (biotin covalent bound to Lys residue of apoC) + Malonyl-CoA  (cytosol)
   Genes: SA51_RS26120 and SA51_RS17035

11. Pyruvate-flavodoxin oxidoreductase (EC 1.2.7.-), EC 1.2.7.1
   Acetyl-CoA + Carbon dioxide + Reduced ferredoxin <-> Coenzyme A + Oxidized ferredoxin + proton + Pyruvate  (cytosol)
   Genes: SA51_RS14685

12. pyruvate oxidase, EC 1.2.2.2
   Water + Pyruvate + Ubiquinone-8 -> Acetate + Carbon dioxide + Ubiquinol-8  (cytosol)
   Genes: SA51_RS25080

13. acetate kinase, EC 2.7.2.1
   Acetate + ATP <-> Acetyl phosphate + ADP  (cytosol)
   Genes: (SA51_RS16890 or SA51_RS24600 or WP_000095689.1) or (WP_001001854.1 or WP_000120647.1 or SA51_RS24600)

14. acylphosphatase (2), EC 3.6.1.7
   Acetyl phosphate + Water -> Acetate + proton + hydrogenphosphate  (cytosol)
   Genes: SA51_RS15530

15. Pyrophosphate:acetate phosphotransferase
   Acetate + Diphosphate -> Acetyl phosphate + hydrogenphosphate  (cytosol)
   Genes: WP_000855343.1 or SA51_RS22220 or WP_000428749.1 or SA51_RS13395

16. phosphotransacetylase, EC 2.3.1.8
   Acetyl-CoA + hydrogenphosphate <-> Acetyl phosphate + Coenzyme A  (cytosol)
   Genes: WP_000086692.1 or SA51_RS16895

17. pyruvate decarboxylase, EC 4.1.1.1
   proton + Pyruvate -> Acetaldehyde + Carbon dioxide  (cytosol)
   Genes: SA51_RS25735 or SA51_RS25735

18. pyruvate oxidase, EC 1.2.3.3
   proton + O2 + hydrogenphosphate + Pyruvate -> Acetyl phosphate + Carbon dioxide + Hydrogen peroxide  (cytosol)
   Genes: WP_000815324.1

19. D-lactate dehydrogenase, EC 1.1.2.4
   D-lactate + Ubiquinone-8 -> Pyruvate + Ubiquinol-8  (cytosol)
   Genes: SA51_RS23725 or SA51_RS14670 or WP_000095234.1

20. aldehyde dehydrogenase (aminoacetaldehyde, nad[c]), EC 1.2.1.3
   Aminoacetaldehyde + Water + Nicotinamide adenine dinucleotide <-> Glycine + 2 proton + Nicotinamide adenine dinucleotide - reduced  (cytosol)
   Genes: WP_001097674.1 or WP_001075642.1 or WP_000985847.1 or SA51_RS07800 or WP_000153505.1 or WP_000183988.1

21. (R)-Acetoin racemase
   (R)-Acetoin <-> (S)-Acetoin  (cytosol)
   Genes: SA51_RS27770 or WP_000816286.1 or SA51_RS18625

22. 2-Oxogluterate synthase, EC 1.2.4.2, 1.8.1.4, 2.3.1.61
   Carbon dioxide + Nicotinamide adenine dinucleotide - reduced + Succinyl-CoA -> 2-Oxoglutarate + Coenzyme A + Nicotinamide adenine dinucleotide  (cytosol)
   Genes: SA51_RS11180 or SA51_RS11175 or WP_024141592.1

23. alcohol dehydrogenase (glycerol), EC 1.1.1.1
   D-Glyceraldehyde + proton + Nicotinamide adenine dinucleotide - reduced <-> Glycerol + Nicotinamide adenine dinucleotide  (cytosol)
   Genes: WP_000864936.1 or WP_000152567.1 or SA51_RS15175 or SA51_RS14265 or SA51_RS22125

24. 2-Hydroxyethylenedicarboxylate hydro-lyase
   enol-Oxaloacetate <-> Acetylenedicarboxylate + Water  (cytosol)
   Genes: WP_001173237.1

25. Lactaldehyde Dehydrogenase, EC 1.2.1.22
   Water + (S)-lactaldehyde + Nicotinamide adenine dinucleotide -> 2 proton + L-lactate + Nicotinamide adenine dinucleotide - reduced  (cytosol)
   Genes: SA51_RS12295 or SA51_RS18445

26. S lactate acetaldehyde lyase formate forming
   L-lactate -> Acetaldehyde + Formate  (cytosol)
   Genes: SA51_RS21045

27. L-Lactate dehydrogenase, irreversible
   2 Ferricytochrome c + L-lactate -> 2 Ferrocytochrome C + 2 proton + Pyruvate  (cytosol)
   Genes: SA51_RS12370

28. L-Lactate dehydrogenase (ubiquinone), EC 1.1.2.3
   L-lactate + Ubiquinone-8 -> Pyruvate + Ubiquinol-8  (cytosol)
   Genes: SA51_RS12370

29. L-Lactate dehydrogenase (menaquinone), EC 1.1.2.3
   L-lactate + Menaquinone 8 -> Menaquinol 8 + Pyruvate  (cytosol)
   Genes: SA51_RS12370

30. Lactaldehyde reductase (glycolaldehyde)
   glycolaldehyde + proton + Nicotinamide adenine dinucleotide - reduced <-> 1,2-Ethanediol + Nicotinamide adenine dinucleotide  (cytosol)
   Genes: WP_000013562.1 or WP_000009261.1 or SA51_RS17840

31. Malic Enzyme (NADP), EC 1.1.1.40
   L-malate + Nicotinamide adenine dinucleotide phosphate -> Carbon dioxide + Nicotinamide adenine dinucleotide phosphate - reduced + Pyruvate  (cytosol)
   Genes: WP_000344299.1 or SA51_RS24800

32. Methylglyoxal Synthase, EC 4.2.3.3
   Dihydroxyacetone phosphate -> methylglyoxal + hydrogenphosphate  (cytosol)
   Genes: WP_000424187.1 or SA51_RS15495

Subsystem: Pyruvate metabolism